AGORA2 Enterococcus faecalis UAA902: Alanine and aspartate metabolism
Organism: Enterococcus faecalis UAA902
6 reactions and 7 genes.

reaction | equation | compartment | EC | gene rule | PMID
Alanine glyoxylate aminotransferase (irreversible) | L-alanine + glyoxylate → Glycine + Pyruvate | cytosol | 2.6.1.44 | SCG_RS15750 and SCG_RS15750 | -
Alanine Racemase | L-alanine ⇌ D-alanine | cytosol | 5.1.1.1 | 1157371.3.639.peg | -
D-alanine--D-alanine ligase (EC 6.3.2.4) | 2 D-alanine + ATP → ADP + D-Alanyl-D-alanine + H+ + phosphate | cytosol | 6.3.2.4 | - | -
Argininosuccinate Lyase | N(omega)-(L-Arginino)succinate ⇌ L-arginine + Fumarate | cytosol | 4.3.2.1 | 1157371.3.1963_25.peg | -
L-Asparagine Amidohydrolase / Cyanoamino Acid Metabolism / Nitrogen Metabolism Ec:3.5.1.1 Ec:3.5.1.38 | L-asparagine + H2O → L-aspartate + Ammonium | cytosol | 3.5.1.38 | 1157371.3.1140_15.peg | -
Aspartate Transaminase | 2-Oxoglutarate + L-aspartate ⇌ L-glutamate + Oxaloacetate | cytosol | 2.6.1.1 | 1157371.3.169.peg or 1157371.3.1973.peg or 1157371.3.679.peg | -

Genes: SCG_RS15750, 1157371.3.639.peg, 1157371.3.1963_25.peg, 1157371.3.169.peg, 1157371.3.1973.peg, 1157371.3.679.peg, 1157371.3.1140_15.peg